One subsystem of Pseudomonas_E_yamanorum_MAG_01_testmultiplegenomes (TheMEMOLab/SalmonMicrobialGenomeAtlas_SMGA), a genome-scale metabolic model of an organism or community that the file does not name: 13 reactions and 12 genes.

- ATP + Nicotinamide adenine dinucleotide → ADP + proton + Nicotinamide adenine dinucleotide phosphate in the cytosol. NAD Kinase (EC 2.7.1.23), encoded by Pseudomonas_E_yamanorum_MAG_01__testmultiplegenomes.RAST.CDS.166.
- dTTP + Nicotinamide adenine dinucleotide → dTDP + proton + Nicotinamide adenine dinucleotide phosphate in the cytosol. NAD kinase (dTTP) (EC 2.7.1.23), encoded by Pseudomonas_E_yamanorum_MAG_01__testmultiplegenomes.RAST.CDS.166.
- ATP + proton + NMN → Nicotinamide adenine dinucleotide + Diphosphate in the cytosol. nicotinamide-nucleotide adenylyltransferase (EC 2.7.7.1, 2.7.7.18), encoded by Pseudomonas_E_yamanorum_MAG_01__testmultiplegenomes.RAST.CDS.2621.
- Water + Nicotinamide → Nicotinate + Ammonium in the cytosol. nicotinamidase (EC 3.5.1.19), encoded by Pseudomonas_E_yamanorum_MAG_01__testmultiplegenomes.RAST.CDS.1669.
- ATP + Water + Nicotinate + 5-Phospho-alpha-D-ribose 1-diphosphate → ADP + Nicotinate D-ribonucleotide + hydrogenphosphate + Diphosphate in the cytosol. nicotinic acid mononucleotide pyrophosphorylase (EC 6.3.4.21), encoded by Pseudomonas_E_yamanorum_MAG_01__testmultiplegenomes.RAST.CDS.1787 or Pseudomonas_E_yamanorum_MAG_01__testmultiplegenomes.RAST.CDS.1670.
- ATP + proton + Nicotinate D-ribonucleotide → Deamino-NAD+ + Diphosphate in the cytosol. Nicotinate-Nucleotide Adenylyltransferase (EC 2.7.7.1, 2.7.7.18), encoded by Pseudomonas_E_yamanorum_MAG_01__testmultiplegenomes.RAST.CDS.2621.
- ATP + Deamino-NAD+ + Ammonium → AMP + proton + Nicotinamide adenine dinucleotide + Diphosphate in the cytosol. NAD synthase (nh3) (EC 6.3.1.5, 6.3.5.1), encoded by Pseudomonas_E_yamanorum_MAG_01__testmultiplegenomes.RAST.CDS.1671 or Pseudomonas_E_yamanorum_MAG_01__testmultiplegenomes.RAST.CDS.1786.
- 5,6-Dimethylbenzimidazole + Nicotinate D-ribonucleotide → N1-(5-Phospho-alpha-D-ribosyl)-5,6-dimethylbenzimidazole + proton + Nicotinate in the cytosol. Nicotinate-nucleotide dimethylbenzimidazole phosphoribosyltransferase (EC 2.4.2.21), no gene assigned.
- proton + Nicotinate + 5-Phospho-alpha-D-ribose 1-diphosphate → Nicotinate D-ribonucleotide + Diphosphate in the cytosol. NAPRTase (EC 2.4.2.11), encoded by Pseudomonas_E_yamanorum_MAG_01__testmultiplegenomes.RAST.CDS.1787 or Pseudomonas_E_yamanorum_MAG_01__testmultiplegenomes.RAST.CDS.1670.
- Water + Nicotinate D-ribonucleotide → Nicotinate D-ribonucleoside + hydrogenphosphate in the cytosol. Nicotinate D-Ribonucleotide Phosphohydrolase (EC 3.1.3.-, 3.1.3.5), encoded by Pseudomonas_E_yamanorum_MAG_01__testmultiplegenomes.RAST.CDS.1481.
- Water + NMN ⇌ Ammonium + Nicotinate D-ribonucleotide in the cytosol. Nicotinamide-D-Ribonucleotide Amidohydrolase, encoded by Pseudomonas_E_yamanorum_MAG_01__testmultiplegenomes.RAST.CDS.1185.
- 2 proton + 5-Phospho-alpha-D-ribose 1-diphosphate + quinolinate(2-) → Carbon dioxide + Nicotinate D-ribonucleotide + Diphosphate in the cytosol. Nicotinate-Nucleotide Diphosphorylase (Carboxylating) (EC 2.4.2.19), encoded by Pseudomonas_E_yamanorum_MAG_01__testmultiplegenomes.RAST.CDS.174.
- Hydrogen peroxide + proton + Nicotinamide adenine dinucleotide - reduced → 2 Water + Nicotinamide adenine dinucleotide in the cytosol. NADH peroxidase, encoded by Pseudomonas_E_yamanorum_MAG_01__testmultiplegenomes.RAST.CDS.2560 or Pseudomonas_E_yamanorum_MAG_01__testmultiplegenomes.RAST.CDS.2561.

Subsystem: NAD metabolism